AGORA2 Veillonella parvula ATCC 17745: genome-scale metabolic model of Veillonella parvula ATCC 17745 (version 2.01)
AGORA2 reconstructs the metabolism of human-associated microbes: drafts from KBase/ModelSEED refined with the DEMETER pipeline (Heinken et al. 2023, PMID 36658342).

The model has 1615 reactions, 1639 metabolites and 816 genes. Metabolites by compartment: cytosol 1337, extracellular space 151, periplasm 151.

Subsystems (reactions, genes):
- Transport, periplasmatic: 298, 0
- Exchange/demand reaction: 166, 110
- Glycerophospholipid metabolism: 129, 37
- Fatty acid synthesis: 112, 5
- Nucleotide interconversion: 53, 37
- Xenobiotics metabolism: 41, 23
- Cell wall biosynthesis: 35, 27
- Arginine and proline metabolism: 33, 35
- Vitamin B12 metabolism: 31, 32
- Folate metabolism: 30, 30
- Lipopolysaccharide biosynthesis: 30, 22
- Valine, leucine, and isoleucine metabolism: 26, 23
- Methionine and cysteine metabolism: 26, 31
- Flavonoid, isoflavonoid, and polyphenol metabolism: 23, 9
- Pyruvate metabolism: 22, 30
- Glycolysis/gluconeogenesis: 22, 30
- Ubiquinone and other terpenoid-quinone biosynthesis: 22, 11
- Peptide metabolism: 19, 4
- Pentose and glucuronate interconversions: 16, 19
- Terpenoid backbone biosynthesis: 16, 15
- NAD metabolism: 15, 18
- Histidine metabolism: 15, 16
- Pentose phosphate pathway: 15, 19
- Caffeine metabolism: 14, 1
- Lysine metabolism: 14, 15
- Pyrimidine catabolism: 14, 20
- Aminosugar metabolism: 14, 21
- Tryptophan metabolism: 13, 18
- Miscellaneous: 13, 16
- Glycine, serine, alanine, and threonine metabolism: 13, 16
- Reactions with no subsystem: 13, 5
- Phenylalanine metabolism: 13, 14
- CoA synthesis: 12, 10
- Thiamine metabolism: 12, 19
- Vitamin B2 metabolism: 12, 10
- Propanoate metabolism: 11, 21
- Tyrosine metabolism: 11, 14
- Fatty acid oxidation: 11, 10
- Purine synthesis: 11, 10
- Glutamate metabolism: 11, 16
- Citric acid cycle: 10, 12
- Glyoxylate and dicarboxylate metabolism: 9, 17
- Alanine and aspartate metabolism: 9, 9
- Heme synthesis: 9, 8
- Vitamin B6 metabolism: 8, 11
- Beta-alanine metabolism: 7, 8
- Purine catabolism: 7, 15
- Urea cycle: 7, 8
- Biotin metabolism: 7, 5
- Glutathione metabolism: 7, 6
- Pyrimidine synthesis: 7, 14
- Fructose and mannose metabolism: 6, 11
- Sulfur metabolism: 5, 9
- Galactose metabolism: 5, 12
- Cholesterol metabolism: 5, 4
- Aminobenzoate degradation: 4, 5
- Nucleotide salvage pathway: 4, 6
- Nucleotide sugar metabolism: 4, 4
- Tetrahydrobiopterin metabolism: 4, 4
- Phenylpropanoid biosynthesis: 4, 2
- Drug metabolism: 4, 3
- O-glycan degradation: 4, 1
- Vitamin A metabolism: 4, 5
- Benzoate degradation: 3, 4
- Zeatin biosynthesis: 3, 3
- N-glycan degradation: 3, 3
- Bile acid metabolism: 3, 1
- Inositol phosphate metabolism: 3, 6
- Starch and sucrose metabolism: 3, 9
- ROS detoxification: 3, 5
- Chlorocyclohexane and chlorobenzene degradation: 2, 1
- Atrazine degradation: 2, 2
- Polyketide sugar unit biosynthesis: 2, 1
- Nicotine degradation: 2, 2
- Squalene and cholesterol synthesis: 2, 3
- Ascorbate and aldarate metabolism: 2, 2
- tRNA Charging: 2, 3
- Xylene degradation: 2, 1
- Taurine and hypotaurine metabolism: 2, 2
- Histone phosphorylation: 2, 4
- Limonene and pinene degradation: 2, 2
- Unassigned: 2, 4
- Isoquinoline alkaloid biosynthesis: 2, 2
- Selenoamino acid metabolism: 2, 2
- D-Arginine and D-ornithine metabolism: 2, 1
- Carbon fixation pathways in prokaryotes: 1, 1
- Plant polysaccharide degradation: 1, 1
- Transport, extracellular: 1, 0
- C5-branched dibasic acid metabolism: 1, 1
- Toluene degradation: 1, 1
- Geraniol degradation: 1, 2
- Nitrogen metabolism: 1, 2
- Arachidonic acid metabolism: 1, 2
- Naphthalene degradation: 1, 1
- Biosynthesis of siderophore group nonribosomal peptides: 1, 1
- Primary amine metabolism: 1, 1
- Oxalate metabolism: 1, 1
- Cyanoamino acid metabolism: 1, 2
- Oxidative phosphorylation: 1, 2
- Carbon fixation in photosynthetic organisms: 1, 2
- Others: 1, 4
- Bile acid synthesis: 1, 2